im-/export in Arabidopsis thaliana
Subsystem of Arnold2014_WT_Cntl_Loopless_Rmin (HAHerrmann/FluxSamplingCol0Fum2), a genome-scale metabolic model of Arabidopsis thaliana. It holds 1 reaction.

Boundary reactions, cytosol, both ways: H+, proton.